AGORA2 Intestinibacter nov ERR2221096: Pentose phosphate pathway
Organism: Intestinibacter nov ERR2221096
15 reactions and 15 genes.
Reactions are grouped by the subsystem they have in other AGORA2 strains.

- ATP + 2-deoxy-D-ribose → 2-deoxy-D-ribose 5-phosphate(2-) + ADP + H+ in the cytoplasm. Deoxyribokinase (EC 2.7.1.15), encoded by ERR2221096.contigs.RAST.CDS.2865 or ERR2221096.contigs.RAST.CDS.2374.
- 2-deoxy-D-ribose 5-phosphate(2-) ⇌ Acetaldehyde + Glyceraldehyde 3-phosphate in the cytoplasm. 2-Deoxy-D-ribose-5-phosphate acetaldehyde-lyase (EC 4.1.2.4), encoded by ERR2221096.contigs.RAST.CDS.569.
- 2-Dehydro-3-deoxy-D-gluconate 6-phosphate ⇌ Glyceraldehyde 3-phosphate + Pyruvate in the cytoplasm. 2-dehydro-3-deoxy-D-gluconate-6-phosphate (EC 4.1.2.14), encoded by (ERR2221096.contigs.RAST.CDS.2534 or ERR2221096.contigs.RAST.CDS.2880) and (ERR2221096.contigs.RAST.CDS.2880 or ERR2221096.contigs.RAST.CDS.2534).
- Glyceraldehyde 3-phosphate + Sedoheptulose 7-phosphate ⇌ D-Erythrose 4-phosphate + D-Fructose 6-phosphate in the cytoplasm. Transaldolase (EC 2.2.1.2), encoded by ERR2221096.contigs.RAST.CDS.2574.
- Sedoheptulose 1,7-bisphosphate ⇌ Dihydroxyacetone phosphate + D-Erythrose 4-phosphate in the cytoplasm. Sedoheptulose 1,7-bisphosphate D-glyceraldehyde-3-phosphate-lyase (EC 4.1.2.13), encoded by ERR2221096.contigs.RAST.CDS.269.
- D-Erythrose 4-phosphate + D-xylulose 5-phosphate(2-) ⇌ D-Fructose 6-phosphate + Glyceraldehyde 3-phosphate in the cytoplasm. Transketolase (EC 2.2.1.1), encoded by ERR2221096.contigs.RAST.CDS.2081 or ERR2221096.contigs.RAST.CDS.2080.
- alpha-D-Ribose 5-phosphate + D-xylulose 5-phosphate(2-) ⇌ Glyceraldehyde 3-phosphate + Sedoheptulose 7-phosphate in the cytoplasm. Transketolase (EC 2.2.1.1), encoded by ERR2221096.contigs.RAST.CDS.2081 or ERR2221096.contigs.RAST.CDS.2080.
- ATP + Sedoheptulose 7-phosphate → ADP + H+ + Sedoheptulose 1,7-bisphosphate in the cytoplasm. ATPSedoheptulose 7-phosphate 1-phosphotransferase (EC 2.7.1.11), encoded by ERR2221096.contigs.RAST.CDS.2649.
- 2-Deoxy-D-ribose 1-phosphate ⇌ 2-deoxy-D-ribose 5-phosphate(2-) in the cytoplasm. 2-Deoxy-D-Ribose 1-Phosphate 1, 5-Phosphomutase Ec:5.4.2.7, encoded by ERR2221096.contigs.RAST.CDS.2130.
- ATP + D-gluconate → 6-Phospho-D-gluconate + ADP + H+ in the cytoplasm. gluconokinase (EC 2.7.1.12), encoded by ERR2221096.contigs.RAST.CDS.1335.
- alpha-D-Ribose 1-phosphate ⇌ alpha-D-Ribose 5-phosphate in the cytoplasm. Phosphopentomutase (EC 5.4.2.-, 5.4.2.2, 5.4.2.7), encoded by ERR2221096.contigs.RAST.CDS.2130.
- ATP + alpha-D-Ribose 5-phosphate ⇌ AMP + H+ + 5-Phospho-alpha-D-ribose 1-diphosphate in the cytoplasm. Phosphoribosylpyrophosphate Synthetase (EC 2.7.6.1), encoded by ERR2221096.contigs.RAST.CDS.2025.
- alpha-D-Ribose 5-phosphate ⇌ D-ribulose 5-phosphate(2-) in the cytoplasm. Ribose-5-Phosphate Isomerase (EC 5.3.1.6), encoded by ERR2221096.contigs.RAST.CDS.2062.
- D-ribulose 5-phosphate(2-) ⇌ D-xylulose 5-phosphate(2-) in the cytoplasm. Ribulose 5-Phosphate 3-Epimerase (EC 5.1.3.1), encoded by ERR2221096.contigs.RAST.CDS.1712.
- ATP + D-ribose → ADP + H+ + alpha-D-Ribose 5-phosphate in the cytoplasm. Ribokinase (EC 2.7.1.15), encoded by ERR2221096.contigs.RAST.CDS.2865 or ERR2221096.contigs.RAST.CDS.2374.

Genes: ERR2221096.contigs.RAST.CDS.2865, ERR2221096.contigs.RAST.CDS.2374, ERR2221096.contigs.RAST.CDS.569, ERR2221096.contigs.RAST.CDS.2534, ERR2221096.contigs.RAST.CDS.2880, ERR2221096.contigs.RAST.CDS.269, ERR2221096.contigs.RAST.CDS.1335, ERR2221096.contigs.RAST.CDS.2649, ERR2221096.contigs.RAST.CDS.2130, ERR2221096.contigs.RAST.CDS.2025, ERR2221096.contigs.RAST.CDS.1712, ERR2221096.contigs.RAST.CDS.2062, ERR2221096.contigs.RAST.CDS.2574, ERR2221096.contigs.RAST.CDS.2081, ERR2221096.contigs.RAST.CDS.2080